Chlorocyclohexane and chlorobenzene degradation - Pseudomonas sp. W03
KEGG pathway pswo00361
Organism: Pseudomonas sp. W03 (Prokaryotes > Bacteria > other Gammaproteobacteria > Pseudomonas)
The steps and any description are KEGG's general ones. This genome's genes are matched to them by orthology.
Class: Metabolism > Xenobiotics biodegradation and metabolism

Reactions:
2-Chloromaleylacetate => 2-Maleylacetate. 2-Chloromaleylacetate + NADH <=> 2-Maleylacetate + NAD+ + Cl- (R05355, EC 1.3.1.32). Catalysed by maleylacetate reductase: SD196_17230.
2,5-Dichloro-4-oxohex-2-enedioate => 2-Chloro-3-oxoadipate. 2,5-Dichloro-4-oxohex-2-enedioate + 2 NADH + 2 H+ <=> 2-Chloro-3-oxoadipate + Hydrochloric acid + 2 NAD+ (R06848, EC 1.3.1.32). Catalysed by maleylacetate reductase: SD196_17230.
4-Chlorocatechol => 3-Chloro-cis,cis-muconate. 4-Chlorocatechol + Oxygen <=> 3-Chloro-cis,cis-muconate (R04258, EC 1.13.11.1). Catalysed by catechol 1,2-dioxygenase: catA (SD196_15310), catA (SD196_16110).
3-Chloro-cis,cis-muconate => Protoanemonin. 3-Chloro-cis,cis-muconate <=> Protoanemonin + Hydrochloric acid + CO2 (R05390, EC 5.5.1.1). Catalysed by muconate cycloisomerase: SD196_16120.
Tetrachlorocatechol => Tetrachloro-cis,cis-muconate. Tetrachlorocatechol + Oxygen <=> Tetrachloro-cis,cis-muconate (R09134, EC 1.13.11.1). Catalysed by catechol 1,2-dioxygenase: catA.
2,3,5-Trichloromaleylacetate => 2,4-Dichloro-3-oxoadipate. 2,3,5-Trichloromaleylacetate + 2 NADH + 2 H+ <=> 2,4-Dichloro-3-oxoadipate + 2 NAD+ + Hydrochloric acid (R09137, EC 1.3.1.32). Catalysed by maleylacetate reductase: SD196_17230.
2,3,5-Trichloromaleylacetate => 2,4-Dichloro-3-oxoadipate. 2,3,5-Trichloromaleylacetate + 2 NADPH + 2 H+ <=> 2,4-Dichloro-3-oxoadipate + 2 NADP+ + Hydrochloric acid (R09138, EC 1.3.1.32). Catalysed by maleylacetate reductase: SD196_17230.
